Pathway: Valine, leucine and isoleucine degradation - Bordetella holmesii 44057
KEGG pathway bhm00280
Organism: Bordetella holmesii 44057 (Prokaryotes > Bacteria > Betaproteobacteria > Bordetella)
Projected from a reference pathway through KEGG orthologs, so not all of it need apply to this organism.
Only part of this genome's gene assignments is listed here.
Class: Metabolism > Amino acid metabolism

Leucine degradation, leucine => acetoacetate + acetyl-CoA (module M00036, partly present):
1. L-Leucine <=> 4-Methyl-2-oxopentanoate. L-Leucine + 2-Oxoglutarate <=> 4-Methyl-2-oxopentanoate + L-Glutamate (R01090, EC 2.6.1.42). Catalysed by branched-chain amino acid aminotransferase: ilvE (D558_0881), D558_2247.
2. 4-Methyl-2-oxopentanoate + Enzyme N6-(lipoyl)lysine => [Dihydrolipoyllysine-residue (2-methylpropanoyl)transferase] S-(3-methylbutanoyl)dihydrolipoyllysine. Reaction R07601 then R07602.
3. [Dihydrolipoyllysine-residue (2-methylpropanoyl)transferase] S-(3-methylbutanoyl)dihydrolipoyllysine => 3-Methylbutanoyl-CoA + Enzyme N6-(dihydrolipoyl)lysine. Reaction R04097.
4. Enzyme N6-(dihydrolipoyl)lysine => Enzyme N6-(lipoyl)lysine. Enzyme N6-(dihydrolipoyl)lysine + NAD+ <=> Enzyme N6-(lipoyl)lysine + NADH + H+ (R07618, EC 1.8.1.4). Catalysed by dihydrolipoyl dehydrogenase: D558_2399, D558_3305, D558_3667.
5. From the product of step 3: 3-Methylbutanoyl-CoA => 3-Methylcrotonyl-CoA. 3-Methylbutanoyl-CoA + FAD <=> 3-Methylcrotonyl-CoA + FADH2 (R04095, EC 1.3.8.4). Catalysed by isovaleryl-CoA dehydrogenase: D558_1494.
6. 3-Methylcrotonyl-CoA => 3-Methylglutaconyl-CoA. ATP + 3-Methylcrotonyl-CoA + HCO3- <=> ADP + Orthophosphate + 3-Methylglutaconyl-CoA (R04138, EC 6.4.1.4). Catalysed by 3-methylcrotonyl-CoA carboxylase alpha subunit: D558_1491; 3-methylcrotonyl-CoA carboxylase beta subunit: D558_1492.
7. 3-Methylglutaconyl-CoA <=> (S)-3-Hydroxy-3-methylglutaryl-CoA. Reaction R02085.
8. (S)-3-Hydroxy-3-methylglutaryl-CoA => Acetoacetate. (S)-3-Hydroxy-3-methylglutaryl-CoA <=> Acetyl-CoA + Acetoacetate (R01360, EC 4.1.3.4). Catalysed by hydroxymethylglutaryl-CoA lyase: D558_0409.

Further reactions:
* 2-Methylbut-2-enoyl-CoA => (2S,3S)-3-Hydroxy-2-methylbutanoyl-CoA. (2S,3S)-3-Hydroxy-2-methylbutanoyl-CoA <=> 2-Methylbut-2-enoyl-CoA + H2O (R04204, EC 4.2.1.17). Catalysed by enoyl-CoA hydratase: D558_1732; 3-hydroxyacyl-CoA dehydrogenase / enoyl-CoA hydratase / 3-hydroxybutyryl-CoA epimerase: D558_2790.
* (2S,3S)-3-Hydroxy-2-methylbutanoyl-CoA <=> 2-Methylacetoacetyl-CoA. (2S,3S)-3-Hydroxy-2-methylbutanoyl-CoA + NAD+ <=> 2-Methylacetoacetyl-CoA + NADH + H+ (R04203, EC 1.1.1.35). Catalysed by 3-hydroxyacyl-CoA dehydrogenase / enoyl-CoA hydratase / 3-hydroxybutyryl-CoA epimerase: D558_2790.
* 2-Methylacetoacetyl-CoA => Propanoyl-CoA + Acetyl-CoA. Propanoyl-CoA + Acetyl-CoA <=> CoA + 2-Methylacetoacetyl-CoA (R00927, EC 2.3.1.16). Catalysed by acetyl-CoA acyltransferase: D558_2787.
* Acetyl-CoA <=> Acetoacetyl-CoA. 2 Acetyl-CoA <=> CoA + Acetoacetyl-CoA (R00238, EC 2.3.1.16, 2.3.1.9). Catalysed by acetyl-CoA C-acetyltransferase: D558_0747, D558_1493, D558_2791; acetyl-CoA acyltransferase: D558_2787.
* 2-Methylprop-2-enoyl-CoA => (S)-3-Hydroxyisobutyryl-CoA. 2-Methylprop-2-enoyl-CoA + H2O <=> (S)-3-Hydroxyisobutyryl-CoA (R04224, EC 4.2.1.17). Catalysed by enoyl-CoA hydratase: D558_1732; 3-hydroxyacyl-CoA dehydrogenase / enoyl-CoA hydratase / 3-hydroxybutyryl-CoA epimerase: D558_2790.
* (S)-Methylmalonate semialdehyde => Methylmalonate. (S)-Methylmalonate semialdehyde + NAD+ + H2O <=> Methylmalonate + NADH + H+ (R03869, EC 1.2.1.3). Catalysed by aldehyde dehydrogenase (NAD+): D558_1335, D558_3789.
* Methylmalonate => (R)-Methylmalonyl-CoA. Methylmalonate + CoA + ATP <=> (R)-Methylmalonyl-CoA + AMP + Diphosphate (R03383, EC 6.2.1.-). Catalysed by malonyl-CoA/methylmalonyl-CoA synthetase: D558_2924.
* 3-Methylcrotonyl-CoA <=> 3-Hydroxyisovaleryl-CoA. 3-Hydroxyisovaleryl-CoA <=> 3-Methylcrotonyl-CoA + H2O (R04137, EC 4.2.1.17). Catalysed by enoyl-CoA hydratase: D558_1732; 3-hydroxyacyl-CoA dehydrogenase / enoyl-CoA hydratase / 3-hydroxybutyryl-CoA epimerase: D558_2790.
* Acetoacetate <=> Acetoacetyl-CoA. Succinyl-CoA + Acetoacetate <=> Succinate + Acetoacetyl-CoA (R00410, EC 2.8.3.5). Catalysed by 3-oxoacid CoA-transferase subunit A: D558_2336; 3-oxoacid CoA-transferase subunit B: D558_2337.
* L-Valine <=> 3-Methyl-2-oxobutanoic acid. L-Valine + 2-Oxoglutarate <=> 3-Methyl-2-oxobutanoic acid + L-Glutamate (R01214, EC 2.6.1.42). Catalysed by branched-chain amino acid aminotransferase: ilvE, D558_2247.
* 2-Methyl-3-oxopropanoate => Propanoyl-CoA. 2-Methyl-3-oxopropanoate + CoA + NAD+ <=> Propanoyl-CoA + CO2 + NADH + H+ (R00922, EC 1.2.1.27). Catalysed by malonate-semialdehyde dehydrogenase (acetylating) / methylmalonate-semialdehyde dehydrogenase: D558_0486, D558_2317.
* L-Isoleucine <=> (S)-3-Methyl-2-oxopentanoic acid. L-Isoleucine + 2-Oxoglutarate <=> (S)-3-Methyl-2-oxopentanoic acid + L-Glutamate (R02199, EC 2.6.1.42). Catalysed by branched-chain amino acid aminotransferase: ilvE, D558_2247.
* L-3-Aminoisobutanoate <=> (S)-Methylmalonate semialdehyde. L-Alanine + (S)-Methylmalonate semialdehyde <=> Pyruvate + L-3-Aminoisobutanoate (R04187, EC 2.6.1.18). Catalysed by beta-alanine--pyruvate transaminase: D558_0485.
